One subsystem of output_orthofinder_from_IAI1 (PaulineGHG/aucomana), a genome-scale metabolic model of an organism or community that the file does not name: 3 reactions and 6 genes.

1. glycerate kinase II
   D-glycerate + ATP => H+ + 2-phospho-D-glycerate + ADP  (cytosol)
   Genes: (EcHS_A0587) or (EcHS_A3313)

2. enolase
   2-phospho-D-glycerate <=> H2O + phosphoenolpyruvate  (cytosol)
   Genes: (EcHS_A1654) or (EcHS_A2923)

3. pyruvate kinase I
   H+ + phosphoenolpyruvate + ADP => pyruvate + ATP  (cytosol)
   Genes: (EcHS_A1757) or (EcHS_A1947)

Genes: EcHS_A1654, EcHS_A2923, EcHS_A0587, EcHS_A3313, EcHS_A1757, EcHS_A1947

Subsystem: Entner-Doudoroff pathway II (non-phosphorylative)